Metabolic pathways - Persicimonas caeni (part 2 of 7)
KEGG pathway pcay01100
Organism: Persicimonas caeni (Prokaryotes > Bacteria > Deltaproteobacteria > Persicimonas)
Genes are placed on KEGG's reference pathway by orthology. The organism may not use every step.

## Lycopene biosynthesis, geranylgeranyl-PP => lycopene (module M00097, complete in this genome)
Step 7: 7,9,9'-tricis-Neurosporene <=> 7,9,7',9'-tetracis-Lycopene. Reaction R09658. No gene is listed for this step.
Step 8: 7,9,7',9'-tetracis-Lycopene <=> Lycopene. Reaction R07512. No gene is listed for this step.
Step 9: From the product of step 2: 15-cis-Phytoene <=> all-trans-Phytofluene. 15-cis-Phytoene + Acceptor <=> all-trans-Phytofluene + Reduced acceptor (R09692, EC 1.3.99.28, 1.3.99.29, 1.3.99.31). Catalysed by phytoene desaturase: FRD00_10865, crtI (FRD00_16100).
Step 10: all-trans-Phytofluene <=> all-trans-zeta-Carotene. all-trans-Phytofluene + Acceptor <=> all-trans-zeta-Carotene + Reduced acceptor (R04787, EC 1.3.99.28, 1.3.99.29, 1.3.99.31). Catalysed by phytoene desaturase: FRD00_10865, crtI.
Step 11: all-trans-zeta-Carotene <=> all-trans-Neurosporene. all-trans-zeta-Carotene + Reduced acceptor + Oxygen <=> all-trans-Neurosporene + 2 H2O + Acceptor (R04798, EC 1.3.99.26, 1.3.99.28, 1.3.99.31). Catalysed by phytoene desaturase: FRD00_10865, crtI.
Step 12: all-trans-Neurosporene <=> Lycopene. all-trans-Neurosporene + Reduced acceptor + Oxygen <=> Lycopene + Acceptor + 2 H2O (R04800, EC 1.3.99.26, 1.3.99.31). Catalysed by phytoene desaturase: FRD00_10865, crtI.

## Adenine ribonucleotide degradation, AMP => Urate (module M00958, complete in this genome)
Step 1: AMP <=> IMP. Reaction R00181. No gene is listed for this step.
Step 2: IMP <=> Inosine. IMP + H2O <=> Inosine + Orthophosphate (R01126, EC 3.1.3.5). Catalysed by 5'-nucleotidase: FRD00_20055; 5'/3'-nucleotidase: surE (FRD00_26315).
Step 3: From the substrate of step 1: AMP <=> Adenosine. AMP + H2O <=> Adenosine + Orthophosphate (R00183, EC 3.1.3.5). Catalysed by 5'-nucleotidase: FRD00_20055; 5'/3'-nucleotidase: surE.
Step 4: Adenosine <=> Inosine. Adenosine + H2O <=> Inosine + Ammonia (R01560, EC 3.5.4.4). Catalysed by adenosine deaminase: add (FRD00_17335).
Step 5: Inosine <=> Hypoxanthine. Inosine + Orthophosphate <=> Hypoxanthine + alpha-D-Ribose 1-phosphate (R01863, EC 2.4.2.1). Catalysed by purine-nucleoside phosphorylase: FRD00_07980; purine-nucleoside phosphorylase: FRD00_10470.
Step 6: Hypoxanthine <=> Xanthine. Hypoxanthine + NAD+ + H2O <=> Xanthine + NADH + H+ (R01768, EC 1.17.1.4). Catalysed by xanthine dehydrogenase small subunit: FRD00_03635; xanthine dehydrogenase large subunit: FRD00_03630.
Step 7: Xanthine <=> Urate. Xanthine + NAD+ + H2O <=> Urate + NADH + H+ (R02103, EC 1.17.1.4). Catalysed by xanthine dehydrogenase small subunit: FRD00_03635; xanthine dehydrogenase large subunit: FRD00_03630.

## Guanine ribonucleotide biosynthesis, IMP => GDP,GTP (module M00050, complete in this genome)
Step 1: IMP <=> Xanthosine 5'-phosphate. IMP + NAD+ + H2O <=> Xanthosine 5'-phosphate + NADH + H+ (R01130, EC 1.1.1.205). Catalysed by IMP dehydrogenase: guaB (FRD00_27765).
Step 2: Xanthosine 5'-phosphate <=> GMP. ATP + Xanthosine 5'-phosphate + Ammonia <=> AMP + Diphosphate + GMP (R01230, EC 6.3.5.2). Catalysed by GMP synthase (glutamine-hydrolysing): FRD00_06020, guaA (FRD00_27770). Alternatively: ATP + Xanthosine 5'-phosphate + L-Glutamine + H2O <=> AMP + Diphosphate + GMP + L-Glutamate (R01231, EC 6.3.5.2). Catalysed by GMP synthase (glutamine-hydrolysing): FRD00_06020, guaA.
Step 3: GMP <=> GDP. ATP + GMP <=> ADP + GDP (R00332, EC 2.7.4.8). Catalysed by guanylate kinase: FRD00_26475.
Step 4: GDP <=> GTP. ATP + GDP <=> ADP + GTP (R00330, EC 2.7.4.6). Catalysed by nucleoside-diphosphate kinase: FRD00_28030.

## Pyrimidine ribonucleotide biosynthesis, UMP => UDP/UTP,CDP/CTP (module M00052, complete in this genome)
Step 1: UMP <=> UDP. ATP + UMP <=> ADP + UDP (R00158, EC 2.7.4.22). Catalysed by uridylate kinase: FRD00_24440.
Step 2: UDP <=> UTP. ATP + UDP <=> ADP + UTP (R00156, EC 2.7.4.6). Catalysed by nucleoside-diphosphate kinase: FRD00_28030.
Step 3: UTP <=> CTP. ATP + UTP + Ammonia <=> ADP + Orthophosphate + CTP (R00571, EC 6.3.4.2). Catalysed by CTP synthase: FRD00_18590. Alternatively: ATP + UTP + L-Glutamine + H2O <=> ADP + Orthophosphate + CTP + L-Glutamate (R00573, EC 6.3.4.2). Catalysed by CTP synthase: FRD00_18590.
Step 4: CTP <=> CDP. ATP + CDP <=> ADP + CTP (R00570, EC 2.7.4.6). Catalysed by nucleoside-diphosphate kinase: FRD00_28030.

## NAD biosynthesis, aspartate => quinolinate => NAD (module M00115, complete in this genome)
Step 1: L-Aspartate <=> Iminoaspartate. L-Aspartate + Oxygen <=> Iminoaspartate + Hydrogen peroxide (R00481, EC 1.4.3.16). Catalysed by L-aspartate oxidase: FRD00_05260.
Step 2: Iminoaspartate <=> Quinolinate. Quinolinate + 2 H2O + Orthophosphate <=> Iminoaspartate + Glycerone phosphate (R04292, EC 2.5.1.72). Catalysed by quinolinate synthase: nadA (FRD00_05255).
Step 3: Quinolinate <=> Nicotinate D-ribonucleotide. Nicotinate D-ribonucleotide + Diphosphate + CO2 <=> Quinolinate + 5-Phospho-alpha-D-ribose 1-diphosphate (R03348, EC 2.4.2.19). Catalysed by nicotinate-nucleotide pyrophosphorylase (carboxylating): nadC (FRD00_13750).
Step 4: Nicotinate D-ribonucleotide <=> Deamino-NAD+. ATP + Nicotinate D-ribonucleotide <=> Diphosphate + Deamino-NAD+ (R03005, EC 2.7.7.18). Catalysed by nicotinate-nucleotide adenylyltransferase: nadD (FRD00_26595).
Step 5: Deamino-NAD+ <=> NAD+. ATP + Deamino-NAD+ + L-Glutamine + H2O <=> AMP + Diphosphate + NAD+ + L-Glutamate (R00257, EC 6.3.5.1). Catalysed by NAD+ synthase (glutamine-hydrolysing): FRD00_13775.

## Pentose phosphate pathway, non-oxidative phase, fructose-6P => ribose-5P (module M00007, complete in this genome)
Step 1: D-Fructose 6-phosphate + D-Glyceraldehyde 3-phosphate <=> D-Erythrose 4-phosphate + D-Xylulose 5-phosphate (R01067, EC 2.2.1.1). Catalysed by transketolase: tkt (FRD00_09950).
Step 2: D-Erythrose 4-phosphate + D-Fructose 6-phosphate <=> Sedoheptulose 7-phosphate + D-Glyceraldehyde 3-phosphate. Sedoheptulose 7-phosphate + D-Glyceraldehyde 3-phosphate <=> D-Erythrose 4-phosphate + D-Fructose 6-phosphate (R08575, EC 2.2.1.2). Catalysed by transaldolase: fsa (FRD00_29440).
Step 3: Sedoheptulose 7-phosphate + D-Glyceraldehyde 3-phosphate <=> D-Ribose 5-phosphate + D-Xylulose 5-phosphate (R01641, EC 2.2.1.1). Catalysed by transketolase: tkt.
Step 4: D-Xylulose 5-phosphate <=> D-Ribulose 5-phosphate. D-Ribulose 5-phosphate <=> D-Xylulose 5-phosphate (R01529, EC 5.1.3.1). Catalysed by ribulose-phosphate 3-epimerase: rpe (FRD00_24235).
Step 5: D-Ribulose 5-phosphate <=> D-Ribose 5-phosphate. D-Ribose 5-phosphate <=> D-Ribulose 5-phosphate (R01056, EC 5.3.1.6). Catalysed by ribose 5-phosphate isomerase B: rpiB (FRD00_24375).

## Coenzyme A biosynthesis, pantothenate => CoA (module M00120, complete in this genome)
Step 1: Pantothenate <=> D-4'-Phosphopantothenate. ATP + Pantothenate <=> ADP + D-4'-Phosphopantothenate (R03018, EC 2.7.1.33). Catalysed by type III pantothenate kinase: FRD00_04555.
Step 2: D-4'-Phosphopantothenate <=> (R)-4'-Phosphopantothenoyl-L-cysteine. CTP + D-4'-Phosphopantothenate + L-Cysteine <=> CMP + Diphosphate + (R)-4'-Phosphopantothenoyl-L-cysteine (R04231, EC 6.3.2.5). Catalysed by phosphopantothenoylcysteine decarboxylase / phosphopantothenate---cysteine ligase: coaBC (FRD00_14900).
Step 3: (R)-4'-Phosphopantothenoyl-L-cysteine <=> Pantetheine 4'-phosphate. (R)-4'-Phosphopantothenoyl-L-cysteine <=> Pantetheine 4'-phosphate + CO2 (R03269, EC 4.1.1.36). Catalysed by phosphopantothenoylcysteine decarboxylase / phosphopantothenate---cysteine ligase: coaBC.
Step 4: Pantetheine 4'-phosphate <=> Dephospho-CoA. ATP + Pantetheine 4'-phosphate <=> Diphosphate + Dephospho-CoA (R03035, EC 2.7.7.3). Catalysed by pantetheine-phosphate adenylyltransferase: coaD (FRD00_09815), coaD (FRD00_12000).
Step 5: Dephospho-CoA <=> CoA. ATP + Dephospho-CoA <=> ADP + CoA (R00130, EC 2.7.1.24). Catalysed by dephospho-CoA kinase: FRD00_26760.

## Biotin biosynthesis, pimeloyl-ACP/CoA => biotin (module M00123, complete in this genome)
Step 1: Pimeloyl-[acyl-carrier protein] <=> 8-Amino-7-oxononanoate. Pimeloyl-[acyl-carrier protein] + L-Alanine <=> 8-Amino-7-oxononanoate + Acyl-carrier protein + CO2 (R10124, EC 2.3.1.47). Catalysed by 8-amino-7-oxononanoate synthase: FRD00_26165.
Step 2: New starting compound: Pimeloyl-CoA <=> 8-Amino-7-oxononanoate. Pimeloyl-CoA + L-Alanine <=> 8-Amino-7-oxononanoate + CoA + CO2 (R03210, EC 2.3.1.47). Catalysed by 8-amino-7-oxononanoate synthase: FRD00_26165.
Step 3: 8-Amino-7-oxononanoate <=> 7,8-Diaminononanoate. S-Adenosyl-L-methionine + 8-Amino-7-oxononanoate <=> S-Adenosyl-4-methylthio-2-oxobutanoate + 7,8-Diaminononanoate (R03231, EC 2.6.1.62). Catalysed by adenosylmethionine---8-amino-7-oxononanoate aminotransferase: bioA (FRD00_26155).
Step 4: 7,8-Diaminononanoate <=> Dethiobiotin. ATP + 7,8-Diaminononanoate + CO2 <=> ADP + Orthophosphate + Dethiobiotin (R03182, EC 6.3.3.3). Catalysed by dethiobiotin synthetase: bioD (FRD00_26160).
Step 5: Dethiobiotin <=> Biotin. Dethiobiotin + Sulfur donor + 2 S-Adenosyl-L-methionine + 2 e- + 2 H+ <=> Biotin + 2 L-Methionine + 2 5'-Deoxyadenosine (R01078, EC 2.8.1.6). Catalysed by biotin synthase: bioB (FRD00_26150).

## Molybdenum cofactor biosynthesis, GTP => molybdenum cofactor (module M00880, complete in this genome)
Step 1: GTP <=> (8S)-3',8-Cyclo-7,8-dihydroguanosine 5'-triphosphate. GTP + S-Adenosyl-L-methionine + Reduced acceptor <=> (8S)-3',8-Cyclo-7,8-dihydroguanosine 5'-triphosphate + 5'-Deoxyadenosine + L-Methionine + Acceptor (R09394, EC 4.1.99.22). Catalysed by GTP 3',8-cyclase: FRD00_05215, moaA (FRD00_21360).
Step 2: (8S)-3',8-Cyclo-7,8-dihydroguanosine 5'-triphosphate <=> Precursor Z. (8S)-3',8-Cyclo-7,8-dihydroguanosine 5'-triphosphate + H2O <=> Precursor Z + Diphosphate (R11372, EC 4.6.1.17). Catalysed by cyclic pyranopterin monophosphate synthase: moaC (FRD00_00330).
Step 3: Precursor Z <=> Molybdopterin. Precursor Z + 2 Thiocarboxy-[sulfur-carrier protein] <=> Molybdopterin + 2 Sulfur-carrier protein (R09395, EC 2.8.1.12). Catalysed by MoaE-MoaD fusion protein: moaD (FRD00_03260).
Step 4: Molybdopterin <=> Adenylated molybdopterin. ATP + Molybdopterin <=> Diphosphate + Adenylated molybdopterin (R09726, EC 2.7.7.75). Catalysed by molybdopterin adenylyltransferase: FRD00_12835.
Step 5: Adenylated molybdopterin <=> Molybdoenzyme molybdenum cofactor. Adenylated molybdopterin + Molybdate <=> Molybdoenzyme molybdenum cofactor + AMP + H2O (R09735, EC 2.10.1.1). Catalysed by molybdopterin molybdotransferase: FRD00_04130, FRD00_05360.

## Methionine degradation (module M00035, complete in this genome)
Step 1: L-Methionine <=> S-Adenosyl-L-methionine. Orthophosphate + Diphosphate + S-Adenosyl-L-methionine <=> ATP + L-Methionine + H2O (R00177, EC 2.5.1.6). Catalysed by S-adenosylmethionine synthetase: FRD00_13660.
Step 2: S-Adenosyl-L-methionine <=> S-Adenosyl-L-homocysteine. S-Adenosyl-L-methionine + DNA cytosine <=> S-Adenosyl-L-homocysteine + 5-Methylcytosine in DNA (R04858, EC 2.1.1.37). Catalysed by DNA (cytosine-5)-methyltransferase 1: dcm (FRD00_15490).
Step 3: S-Adenosyl-L-homocysteine <=> L-Homocysteine. S-Adenosyl-L-homocysteine + H2O <=> Adenosine + L-Homocysteine (R00192, EC 3.13.2.1). Catalysed by adenosylhomocysteinase: FRD00_14725.
Step 4: L-Serine + L-Homocysteine <=> L-Cystathionine. L-Serine + L-Homocysteine <=> L-Cystathionine + H2O (R01290, EC 4.2.1.22). Catalysed by cystathionine beta-synthase: FRD00_20940.

## Adenine ribonucleotide biosynthesis, IMP => ADP,ATP (module M00049, complete in this genome)
Step 1: IMP <=> N6-(1,2-Dicarboxyethyl)-AMP. GTP + IMP + L-Aspartate <=> GDP + Orthophosphate + N6-(1,2-Dicarboxyethyl)-AMP (R01135, EC 6.3.4.4). Catalysed by adenylosuccinate synthase: FRD00_29355.
Step 2: N6-(1,2-Dicarboxyethyl)-AMP <=> AMP. N6-(1,2-Dicarboxyethyl)-AMP <=> Fumarate + AMP (R01083, EC 4.3.2.2). Catalysed by adenylosuccinate lyase: FRD00_00215.
Step 3: AMP <=> ADP. ATP + AMP <=> 2 ADP (R00127, EC 2.7.4.3). Catalysed by adenylate kinase: FRD00_18495.
Step 4: ADP <=> ATP. ATP + NDP <=> ADP + Nucleoside triphosphate (R00331, EC 2.7.4.6). Catalysed by nucleoside-diphosphate kinase: FRD00_28030.

## Polyamine biosynthesis, arginine => agmatine => putrescine => spermidine (module M00133, complete in this genome)
Step 1: L-Arginine <=> Agmatine. L-Arginine <=> Agmatine + CO2 (R00566, EC 4.1.1.19). Catalysed by arginine decarboxylase: FRD00_23345.
Step 2: Agmatine <=> Putrescine. Agmatine + H2O <=> Putrescine + Urea (R01157, EC 3.5.3.11). Catalysed by agmatinase: speB (FRD00_23355).
Step 3: New starting compound: S-Adenosyl-L-methionine <=> S-Adenosylmethioninamine. S-Adenosyl-L-methionine + H+ <=> S-Adenosylmethioninamine + CO2 (R00178, EC 4.1.1.50). Catalysed by S-adenosylmethionine decarboxylase: speD (FRD00_23340).
Step 4: S-Adenosylmethioninamine + Putrescine <=> Spermidine. S-Adenosylmethioninamine + Putrescine <=> 5'-Methylthioadenosine + Spermidine (R01920, EC 2.5.1.16). Catalysed by spermidine synthase: FRD00_03105, speE (FRD00_23350).

## Glycine cleavage system (module M00621, complete in this genome)
Step 1: Glycine + Lipoylprotein <=> [Protein]-S8-aminomethyldihydrolipoyllysine + CO2 (R03425, EC 1.4.4.2). Catalysed by glycine cleavage system P protein (glycine dehydrogenase) subunit 1: FRD00_28270; glycine cleavage system P protein (glycine dehydrogenase) subunit 2: FRD00_24275.
Step 2: [Protein]-S8-aminomethyldihydrolipoyllysine + Tetrahydrofolate <=> Dihydrolipoylprotein + 5,10-Methylenetetrahydrofolate + Ammonia (R04125, EC 2.1.2.10). Catalysed by glycine cleavage system T protein (aminomethyltransferase): gcvT (FRD00_28260).
Step 3: Dihydrolipoylprotein <=> Lipoylprotein. Dihydrolipoylprotein + NAD+ <=> Lipoylprotein + NADH + H+ (R03815, EC 1.8.1.4). Catalysed by dihydrolipoyl dehydrogenase: lpdA, FRD00_23215.
Step 4: From the substrate of step 2: Glycine + Tetrahydrofolate <=> Ammonia + 5,10-Methylenetetrahydrofolate. Glycine + Tetrahydrofolate + NAD+ <=> 5,10-Methylenetetrahydrofolate + Ammonia + CO2 + NADH + H+ (R01221, EC 1.4.1.27). Catalysed by glycine cleavage system P protein (glycine dehydrogenase) subunit 1: FRD00_28270; glycine cleavage system P protein (glycine dehydrogenase) subunit 2: FRD00_24275; dihydrolipoyl dehydrogenase: lpdA, FRD00_23215; glycine cleavage system T protein (aminomethyltransferase): gcvT; glycine cleavage system H protein: gcvH (FRD00_28265).

## dTDP-L-Rha biosynthesis, Glc-1P => dTDP-L-Rha (module M00793, complete in this genome)
Step 1: D-Glucose 1-phosphate <=> dTDP-glucose. dTTP + D-Glucose 1-phosphate <=> Diphosphate + dTDP-glucose (R02328, EC 2.7.7.24). Catalysed by glucose-1-phosphate thymidylyltransferase: rfbA (FRD00_13310).
Step 2: dTDP-glucose <=> dTDP-4-oxo-6-deoxy-D-glucose. dTDP-glucose <=> dTDP-4-oxo-6-deoxy-D-glucose + H2O (R06513, EC 4.2.1.46). Catalysed by dTDP-glucose 4,6-dehydratase: rfbB (FRD00_13305).
Step 3: dTDP-4-oxo-6-deoxy-D-glucose <=> dTDP-4-dehydro-beta-L-rhamnose (R06514, EC 5.1.3.13). Catalysed by dTDP-4-dehydrorhamnose 3,5-epimerase: rfbC (FRD00_13300).
Step 4: dTDP-4-dehydro-beta-L-rhamnose <=> dTDP-L-rhamnose. dTDP-L-rhamnose + NADP+ <=> dTDP-4-dehydro-beta-L-rhamnose + NADPH + H+ (R02777, EC 1.1.1.133). Catalysed by dTDP-4-dehydrorhamnose reductase: rfbD (FRD00_13285).

## Glycogen biosynthesis, glucose-1P => glycogen/starch (module M00854, complete in this genome)
Step 1: D-Glucose 1-phosphate <=> UDP-glucose. UTP + D-Glucose 1-phosphate <=> Diphosphate + UDP-glucose (R00289, EC 2.7.7.9). Catalysed by UTP--glucose-1-phosphate uridylyltransferase: galU (FRD00_03735), FRD00_03825.
Step 2: UDP-glucose <=> Amylose. Reaction R00292. No gene is listed for this step.
Step 3: From the substrate of step 1: D-Glucose 1-phosphate <=> ADP-glucose. ATP + D-Glucose 1-phosphate <=> Diphosphate + ADP-glucose (R00948, EC 2.7.7.27). Catalysed by glucose-1-phosphate adenylyltransferase: glgC (FRD00_04950).
Step 4: ADP-glucose <=> Amylose. ADP-glucose + Amylose <=> ADP + Amylose (R02421, EC 2.4.1.21). Catalysed by starch synthase: glgA (FRD00_02940).
Step 5: Amylose <=> Starch (R02110, EC 2.4.1.18). Catalysed by 1,4-alpha-glucan branching enzyme: glgB (FRD00_29305).

## Lipoic acid biosynthesis, plants and bacteria, octanoyl-ACP => dihydrolipoyl-E2/H (module M00881, complete in this genome)
Step 1: Octanoyl-[acp] <=> [Lipoyl-carrier protein E2]-N6-octanoyl-L-lysine. Octanoyl-[acp] + Lipoyl-carrier protein E2 <=> [Lipoyl-carrier protein E2]-N6-octanoyl-L-lysine + Acyl-carrier protein (R12427, EC 2.3.1.181). Catalysed by lipoyl(octanoyl) transferase: lipB (FRD00_21840).
Step 2: [Lipoyl-carrier protein E2]-N6-octanoyl-L-lysine <=> Enzyme N6-(dihydrolipoyl)lysine. [Lipoyl-carrier protein E2]-N6-octanoyl-L-lysine + [Fe-S] cluster scaffold protein carrying a [4Fe-4S]2+ cluster + 2 S-Adenosyl-L-methionine + 2 Reduced [2Fe-2S] ferredoxin + 8 H+ <=> Enzyme N6-(dihydrolipoyl)lysine + [Fe-S] cluster scaffold protein + 2 Hydrogen sulfide + 4 Fe2+ + 2 L-Methionine + 2 5'-Deoxyadenosine + 2 Oxidized [2Fe-2S] ferredoxin (R12423, EC 2.8.1.8). Catalysed by lipoyl synthase: lipA (FRD00_04680).
Step 3: From the substrate of step 1: Octanoyl-[acp] <=> [Glycine cleavage system H]-N6-octanoyl-L-lysine. Octanoyl-[acp] + Glycine cleavage system H <=> [Glycine cleavage system H]-N6-octanoyl-L-lysine + Acyl-carrier protein (R12428, EC 2.3.1.181). Catalysed by lipoyl(octanoyl) transferase: lipB.
Step 4: [Glycine cleavage system H]-N6-octanoyl-L-lysine <=> Dihydrolipoylprotein. [Glycine cleavage system H]-N6-octanoyl-L-lysine + [Fe-S] cluster scaffold protein carrying a [4Fe-4S]2+ cluster + 2 S-Adenosyl-L-methionine + 2 Reduced [2Fe-2S] ferredoxin + 8 H+ <=> Dihydrolipoylprotein + [Fe-S] cluster scaffold protein + 2 Hydrogen sulfide + 4 Fe2+ + 2 L-Methionine + 2 5'-Deoxyadenosine + 2 Oxidized [2Fe-2S] ferredoxin (R12424, EC 2.8.1.8). Catalysed by lipoyl synthase: lipA.

## C10-C20 isoprenoid biosynthesis, bacteria (module M00364, complete in this genome)
Step 1: Dimethylallyl diphosphate + Isopentenyl diphosphate <=> Geranyl diphosphate. Dimethylallyl diphosphate + Isopentenyl diphosphate <=> Diphosphate + Geranyl diphosphate (R01658, EC 2.5.1.1). Catalysed by geranylgeranyl diphosphate synthase, type I: FRD00_18110.
Step 2: Geranyl diphosphate + Isopentenyl diphosphate <=> trans,trans-Farnesyl diphosphate. Geranyl diphosphate + Isopentenyl diphosphate <=> Diphosphate + trans,trans-Farnesyl diphosphate (R02003, EC 2.5.1.10). Catalysed by geranylgeranyl diphosphate synthase, type I: FRD00_18110.
Step 3: trans,trans-Farnesyl diphosphate + Isopentenyl diphosphate <=> Geranylgeranyl diphosphate. trans,trans-Farnesyl diphosphate + Isopentenyl diphosphate <=> Diphosphate + Geranylgeranyl diphosphate (R02061, EC 2.5.1.29). Catalysed by geranylgeranyl diphosphate synthase, type I: FRD00_18110.

## Proline biosynthesis, glutamate => proline (module M00015, complete in this genome)
Step 1: L-Glutamate <=> L-Glutamyl 5-phosphate. ATP + L-Glutamate <=> ADP + L-Glutamyl 5-phosphate (R00239, EC 2.7.2.11). Catalysed by glutamate 5-kinase: proB (FRD00_19840).
Step 2: L-Glutamyl 5-phosphate <=> L-Glutamate 5-semialdehyde. L-Glutamate 5-semialdehyde + Orthophosphate + NADP+ <=> L-Glutamyl 5-phosphate + NADPH + H+ (R03313, EC 1.2.1.41). Catalysed by glutamate-5-semialdehyde dehydrogenase: FRD00_26830.
Step 3: L-Glutamate 5-semialdehyde <=> (S)-1-Pyrroline-5-carboxylate. L-Glutamate 5-semialdehyde <=> (S)-1-Pyrroline-5-carboxylate + H2O (R03314). Non-enzymatic.
Step 4: (S)-1-Pyrroline-5-carboxylate <=> L-Proline. L-Proline + NADP+ <=> (S)-1-Pyrroline-5-carboxylate + NADPH + H+ (R01251, EC 1.5.1.2). Catalysed by pyrroline-5-carboxylate reductase: FRD00_28205.

## Phosphatidylethanolamine (PE) biosynthesis, PA => PS => PE (module M00093, complete in this genome)
Step 1: Phosphatidate <=> CDP-diacylglycerol. CTP + Phosphatidate <=> Diphosphate + CDP-diacylglycerol (R01799, EC 2.7.7.41). Catalysed by phosphatidate cytidylyltransferase: FRD00_03745.
Step 2: CDP-diacylglycerol <=> Phosphatidylserine. CDP-diacylglycerol + L-Serine <=> CMP + Phosphatidylserine (R01800, EC 2.7.8.8). Catalysed by CDP-diacylglycerol---serine O-phosphatidyltransferase: FRD00_14640, pssA (FRD00_18085).
Step 3: Phosphatidylserine <=> Phosphatidylethanolamine. Phosphatidylserine <=> Phosphatidylethanolamine + CO2 (R02055, EC 4.1.1.65). Catalysed by phosphatidylserine decarboxylase: psd (FRD00_03325).

## GDP-Man biosynthesis, Fru-6P => GDP-Man (module M01000, complete in this genome)
Step 1: D-Fructose 6-phosphate <=> D-Mannose 6-phosphate. D-Mannose 6-phosphate <=> D-Fructose 6-phosphate (R00772, EC 5.3.1.8). Catalysed by mannose-6-phosphate isomerase: FRD00_24290.
Step 2: D-Mannose 6-phosphate <=> D-Mannose 1-phosphate (R01818, EC 5.4.2.8). Catalysed by phosphomannomutase / phosphoglucomutase: FRD00_18935.
Step 3: D-Mannose 1-phosphate <=> GDP-mannose. GTP + D-Mannose 1-phosphate <=> Diphosphate + GDP-mannose (R00885, EC 2.7.7.13). Catalysed by mannose-1-phosphate guanylyltransferase: FRD00_00250; mannose-1-phosphate guanylyltransferase: FRD00_00365.

## Cysteine biosynthesis, serine => cysteine (module M00021, complete in this genome)
Step 1: L-Serine <=> O-Acetyl-L-serine. L-Serine + Acetyl-CoA <=> O-Acetyl-L-serine + CoA (R00586, EC 2.3.1.30). Catalysed by serine O-acetyltransferase: cysE (FRD00_22320).
Step 2: O-Acetyl-L-serine + Hydrogen sulfide <=> L-Cysteine. O-Acetyl-L-serine + Hydrogen sulfide <=> L-Cysteine + Acetate (R00897, EC 2.5.1.47). Catalysed by cysteine synthase: cysK (FRD00_22315), FRD00_25645.

## Glutathione biosynthesis, glutamate => glutathione (module M00118, complete in this genome)
Step 1: L-Glutamate <=> gamma-L-Glutamyl-L-cysteine. ATP + L-Glutamate + L-Cysteine <=> ADP + Orthophosphate + gamma-L-Glutamyl-L-cysteine (R00894, EC 6.3.2.2). Catalysed by glutamate---cysteine ligase: FRD00_24300; glutamate---cysteine ligase / carboxylate-amine ligase: FRD00_23520.
Step 2: gamma-L-Glutamyl-L-cysteine <=> Glutathione. ATP + gamma-L-Glutamyl-L-cysteine + Glycine <=> ADP + Orthophosphate + Glutathione (R00497, EC 6.3.2.3). Catalysed by glutathione synthase: gshB (FRD00_07750).

## Phosphate acetyltransferase-acetate kinase pathway, acetyl-CoA => acetate (module M00579, complete in this genome)
Step 1: Acetyl-CoA <=> Acetyl phosphate. Acetyl-CoA + Orthophosphate <=> CoA + Acetyl phosphate (R00230, EC 2.3.1.8). Catalysed by phosphate acetyltransferase: FRD00_05715.
Step 2: Acetyl phosphate <=> Acetate. ATP + Acetate <=> ADP + Acetyl phosphate (R00315, EC 2.7.2.1). Catalysed by acetate kinase: FRD00_10815.

## Proline degradation, proline => glutamate (module M00970, complete in this genome)
Step 1: L-Proline <=> (S)-1-Pyrroline-5-carboxylate. L-Proline + Quinone <=> (S)-1-Pyrroline-5-carboxylate + Hydroquinone (R01253, EC 1.5.5.2). Catalysed by RHH-type transcriptional regulator, proline utilization regulon repressor / proline dehydrogenase / delta 1-pyrroline-5-carboxylate dehydrogenase: pruA (FRD00_24160).
Step 2: (S)-1-Pyrroline-5-carboxylate <=> L-Glutamate 5-semialdehyde. L-Glutamate 5-semialdehyde <=> (S)-1-Pyrroline-5-carboxylate + H2O (R03314). Non-enzymatic.
Step 3: L-Glutamate 5-semialdehyde <=> L-Glutamate. L-Glutamate 5-semialdehyde + NADP+ + H2O <=> L-Glutamate + NADPH + H+ (R13148, EC 1.2.1.88). Catalysed by RHH-type transcriptional regulator, proline utilization regulon repressor / proline dehydrogenase / delta 1-pyrroline-5-carboxylate dehydrogenase: pruA.

## GDP-L-Fuc biosynthesis, GDP-Man => GDP-L-Fuc (module M01016, complete in this genome)
Step 1: GDP-mannose <=> GDP-4-dehydro-6-deoxy-D-mannose. GDP-mannose <=> GDP-4-dehydro-6-deoxy-D-mannose + H2O (R00888, EC 4.2.1.47). Catalysed by GDPmannose 4,6-dehydratase: gmd (FRD00_13350).
Step 2: GDP-4-dehydro-6-deoxy-D-mannose <=> GDP-L-fucose. GDP-L-fucose + NADP+ <=> GDP-4-dehydro-6-deoxy-D-mannose + NADPH + H+ (R05692, EC 1.1.1.271). Catalysed by GDP-L-fucose synthase: FRD00_13345.

## UDP-ManNAcA biosynthesis, UDP-GlcNAc => UDP-ManNAcA (module M01014, complete in this genome)
Step 1: UDP-N-acetyl-alpha-D-glucosamine <=> UDP-N-acetyl-D-mannosamine (R00420, EC 5.1.3.14). Catalysed by UDP-N-acetylglucosamine 2-epimerase (non-hydrolysing): FRD00_13335.
Step 2: UDP-N-acetyl-D-mannosamine <=> UDP-N-acetyl-D-mannosaminouronate. UDP-N-acetyl-D-mannosamine + 2 NAD+ + H2O <=> UDP-N-acetyl-D-mannosaminouronate + 2 NADH + 2 H+ (R03317, EC 1.1.1.336). Catalysed by UDP-N-acetyl-D-mannosaminuronic acid dehydrogenase: FRD00_13330.

## Reductive citrate cycle (Arnon-Buchanan cycle) (module M00173, partly present)
Step 1: Acetyl-CoA <=> Pyruvate. Reaction R01196 or R10866. No gene is listed for this step.
Step 2: Pyruvate <=> Phosphoenolpyruvate. ATP + Pyruvate + H2O <=> AMP + Phosphoenolpyruvate + Orthophosphate (R00199, EC 2.7.9.2). Catalysed by pyruvate, water dikinase: ppsA (FRD00_05925), ppsA (FRD00_06655).
Step 3: Phosphoenolpyruvate <=> Oxaloacetate. Orthophosphate + Oxaloacetate <=> H2O + Phosphoenolpyruvate + CO2 (R00345, EC 4.1.1.31). Catalysed by phosphoenolpyruvate carboxylase: FRD00_24945.
  Alternative to steps 2-3: Pyruvate <=> Oxaloacetate. ATP + Pyruvate + HCO3- <=> ADP + Orthophosphate + Oxaloacetate (R00344, EC 6.4.1.1). Catalysed by pyruvate carboxylase: FRD00_09170.
Step 4: Oxaloacetate <=> (S)-Malate. Reaction R00342 (FRD00_08890), as in step 10 of module M00009.
Step 5: (S)-Malate <=> Fumarate. Reaction R01082 (fumC), as in step 9 of module M00009.
Step 6: Fumarate <=> Succinate. Reaction R02164 (FRD00_21655, FRD00_25020, FRD00_21660, FRD00_21650), as in step 8 of module M00009.
Step 7: Succinate <=> Succinyl-CoA. Reaction R00405 (sucD, sucC), as in step 7 of module M00009.
Step 8: Succinyl-CoA <=> 2-Oxoglutarate. Reaction R01197. No gene is listed for this step.
Step 9: 2-Oxoglutarate <=> Isocitrate. Reaction R00267 (FRD00_07680, FRD00_28900), as in step 3 of module M00009.
Step 10: Isocitrate <=> cis-Aconitate. Reaction R01900 (acnA, FRD00_13580), as in step 2 of module M00009.
Step 11: cis-Aconitate <=> Citrate. Reaction R01325 (acnA, FRD00_13580), as in step 2 of module M00009.
Step 12: Citrate <=> (3S)-Citryl-CoA. Reaction R01322. No gene is listed for this step.
Step 13: (3S)-Citryl-CoA <=> Oxaloacetate + Acetyl-CoA. Reaction R00354. No gene is listed for this step.

## Pentose phosphate pathway (Pentose phosphate cycle) (module M00004, partly present)
Step 1: beta-D-Glucose 6-phosphate <=> D-Glucono-1,5-lactone 6-phosphate. Reaction R02736 or R10907. No gene is listed for this step.
Step 2: D-Glucono-1,5-lactone 6-phosphate <=> 6-Phospho-D-gluconate. Reaction R02035. No gene is listed for this step.
Step 3: 6-Phospho-D-gluconate <=> D-Ribulose 5-phosphate. 6-Phospho-D-gluconate + NADP+ <=> D-Ribulose 5-phosphate + CO2 + NADPH + H+ (R01528, EC 1.1.1.44). Catalysed by 6-phosphogluconate dehydrogenase: FRD00_24750. Alternatively: 6-Phospho-D-gluconate + NAD+ <=> D-Ribulose 5-phosphate + CO2 + NADH + H+ (R10221, EC 1.1.1.343). Catalysed by 6-phosphogluconate dehydrogenase: FRD00_24750.
Step 4: D-Ribulose 5-phosphate <=> D-Xylulose 5-phosphate. Reaction R01529 (rpe), as in step 4 of module M00007.
Step 5: From the product of step 3: D-Ribulose 5-phosphate <=> D-Ribose 5-phosphate. Reaction R01056 (rpiB), as in step 5 of module M00007.
Step 6: D-Ribose 5-phosphate + D-Xylulose 5-phosphate <=> Sedoheptulose 7-phosphate + D-Glyceraldehyde 3-phosphate. Reaction R01641 (tkt), as in step 3 of module M00007.
Step 7: Sedoheptulose 7-phosphate + D-Glyceraldehyde 3-phosphate <=> D-Erythrose 4-phosphate + D-Fructose 6-phosphate. Reaction R08575 (fsa), as in step 2 of module M00007.
Step 8: D-Erythrose 4-phosphate + D-Xylulose 5-phosphate <=> D-Fructose 6-phosphate + D-Glyceraldehyde 3-phosphate. Reaction R01067 (tkt), as in step 1 of module M00007.
Step 9: D-Fructose 6-phosphate <=> alpha-D-Glucose 6-phosphate. Reaction R13199 (FRD00_28280), as in step 2 of module M00001.
Step 10: alpha-D-Glucose 6-phosphate <=> beta-D-Glucose 6-phosphate (R02739, EC 5.3.1.9). Catalysed by glucose-6-phosphate isomerase: FRD00_28280.

## Lysine biosynthesis, succinyl-DAP pathway, aspartate => lysine (module M00016, partly present)
Step 1: L-Aspartate <=> 4-Phospho-L-aspartate. Reaction R00480 (FRD00_03895, thrA, FRD00_21630), as in step 1 of module M00018.
Step 2: 4-Phospho-L-aspartate <=> L-Aspartate 4-semialdehyde. Reaction R02291 (FRD00_14765), as in step 2 of module M00018.
Step 3: L-Aspartate 4-semialdehyde <=> (2S,4S)-4-Hydroxy-2,3,4,5-tetrahydrodipicolinate. L-Aspartate 4-semialdehyde + Pyruvate <=> (2S,4S)-4-Hydroxy-2,3,4,5-tetrahydrodipicolinate + H2O (R10147, EC 4.3.3.7). Catalysed by 4-hydroxy-tetrahydrodipicolinate synthase: FRD00_27085.
Step 4: (2S,4S)-4-Hydroxy-2,3,4,5-tetrahydrodipicolinate <=> 2,3,4,5-Tetrahydrodipicolinate. 2,3,4,5-Tetrahydrodipicolinate + NAD+ + H2O <=> (2S,4S)-4-Hydroxy-2,3,4,5-tetrahydrodipicolinate + NADH + H+ (R04198, EC 1.17.1.8). Catalysed by 4-hydroxy-tetrahydrodipicolinate reductase: FRD00_27080. Alternatively: 2,3,4,5-Tetrahydrodipicolinate + NADP+ + H2O <=> (2S,4S)-4-Hydroxy-2,3,4,5-tetrahydrodipicolinate + NADPH + H+ (R04199, EC 1.17.1.8). Catalysed by 4-hydroxy-tetrahydrodipicolinate reductase: FRD00_27080.
Step 5: 2,3,4,5-Tetrahydrodipicolinate <=> N-Succinyl-2-L-amino-6-oxoheptanedioate. Succinyl-CoA + 2,3,4,5-Tetrahydrodipicolinate + H2O <=> CoA + N-Succinyl-2-L-amino-6-oxoheptanedioate (R04365, EC 2.3.1.117). Catalysed by 2,3,4,5-tetrahydropyridine-2,6-dicarboxylate N-succinyltransferase: FRD00_21480.
Step 6: N-Succinyl-2-L-amino-6-oxoheptanedioate <=> N-Succinyl-LL-2,6-diaminoheptanedioate. N-Succinyl-LL-2,6-diaminoheptanedioate + 2-Oxoglutarate <=> N-Succinyl-2-L-amino-6-oxoheptanedioate + L-Glutamate (R04475, EC 2.6.1.17). Catalysed by acetylornithine/N-succinyldiaminopimelate aminotransferase: FRD00_26535.
Step 7: N-Succinyl-LL-2,6-diaminoheptanedioate <=> LL-2,6-Diaminoheptanedioate. Reaction R02734. No gene is listed for this step.
Step 8: LL-2,6-Diaminoheptanedioate <=> meso-2,6-Diaminoheptanedioate (R02735, EC 5.1.1.7). Catalysed by diaminopimelate epimerase: dapF (FRD00_28845).
Step 9: meso-2,6-Diaminoheptanedioate <=> L-Lysine. meso-2,6-Diaminoheptanedioate <=> L-Lysine + CO2 (R00451, EC 4.1.1.20). Catalysed by diaminopimelate decarboxylase: FRD00_10485; bifunctional diaminopimelate decarboxylase / aspartate kinase: FRD00_21630.

## Riboflavin biosynthesis, plants and bacteria, GTP => riboflavin/FMN/FAD (module M00125, partly present)
Step 1: GTP <=> 2,5-Diamino-6-(5-phospho-D-ribosylamino)pyrimidin-4(3H)-one. GTP + 4 H2O <=> Formate + 2,5-Diamino-6-(5-phospho-D-ribosylamino)pyrimidin-4(3H)-one + 2 Orthophosphate (R00425, EC 3.5.4.25). Catalysed by GTP cyclohydrolase II: ribA (FRD00_08325); 3,4-dihydroxy 2-butanone 4-phosphate synthase / GTP cyclohydrolase II: ribA (FRD00_08325), ribB (FRD00_24395).
Step 2: 2,5-Diamino-6-(5-phospho-D-ribosylamino)pyrimidin-4(3H)-one <=> 5-Amino-6-(5'-phosphoribosylamino)uracil. 2,5-Diamino-6-(5-phospho-D-ribosylamino)pyrimidin-4(3H)-one + H2O <=> 5-Amino-6-(5'-phosphoribosylamino)uracil + Ammonia (R03459, EC 3.5.4.26). Catalysed by diaminohydroxyphosphoribosylaminopyrimidine deaminase / 5-amino-6-(5-phosphoribosylamino)uracil reductase: ribD (FRD00_24385).
Step 3: 5-Amino-6-(5'-phosphoribosylamino)uracil <=> 5-Amino-6-(5'-phospho-D-ribitylamino)uracil. 5-Amino-6-(5'-phospho-D-ribitylamino)uracil + NADP+ <=> 5-Amino-6-(5'-phosphoribosylamino)uracil + NADPH + H+ (R03458, EC 1.1.1.193). Catalysed by diaminohydroxyphosphoribosylaminopyrimidine deaminase / 5-amino-6-(5-phosphoribosylamino)uracil reductase: ribD.
Step 4: 5-Amino-6-(5'-phospho-D-ribitylamino)uracil <=> 5-Amino-6-(1-D-ribitylamino)uracil. Reaction R07280. No gene is listed for this step.
Step 5: New starting compound: D-Ribulose 5-phosphate <=> L-3,4-Dihydroxybutan-2-one 4-phosphate. D-Ribulose 5-phosphate <=> L-3,4-Dihydroxybutan-2-one 4-phosphate + Formate (R07281, EC 4.1.99.12). Catalysed by 3,4-dihydroxy 2-butanone 4-phosphate synthase / GTP cyclohydrolase II: ribA, ribB.
Step 6: 5-Amino-6-(1-D-ribitylamino)uracil + L-3,4-Dihydroxybutan-2-one 4-phosphate <=> 6,7-Dimethyl-8-(D-ribityl)lumazine. 5-Amino-6-(1-D-ribitylamino)uracil + L-3,4-Dihydroxybutan-2-one 4-phosphate <=> 6,7-Dimethyl-8-(D-ribityl)lumazine + 2 H2O + Orthophosphate (R04457, EC 2.5.1.78). Catalysed by 6,7-dimethyl-8-ribityllumazine synthase: FRD00_24400.
Step 7: 6,7-Dimethyl-8-(D-ribityl)lumazine <=> Riboflavin. 2 6,7-Dimethyl-8-(D-ribityl)lumazine <=> Riboflavin + 5-Amino-6-(1-D-ribitylamino)uracil (R00066, EC 2.5.1.9). Catalysed by riboflavin synthase: FRD00_24390.
Step 8: Riboflavin <=> FMN. ATP + Riboflavin <=> ADP + FMN (R00549, EC 2.7.1.26). Catalysed by riboflavin kinase / FMN adenylyltransferase: FRD00_18900.
Step 9: FMN <=> FAD. ATP + FMN <=> Diphosphate + FAD (R00161, EC 2.7.7.2). Catalysed by riboflavin kinase / FMN adenylyltransferase: FRD00_18900.

## Deoxyribonucleotide biosynthesis, ADP/GDP/CDP/UDP => dATP/dGTP/dCTP/dUTP (module M00053, partly present)
Step 1: ADP <=> dADP. dADP + Thioredoxin disulfide + H2O <=> Thioredoxin + ADP (R02017, EC 1.17.4.1). Catalysed by ribonucleoside-diphosphate reductase beta chain: FRD00_17435, FRD00_26145.
Step 2: dADP <=> dATP. ATP + dADP <=> ADP + dATP (R01137, EC 2.7.4.6). Catalysed by nucleoside-diphosphate kinase: FRD00_28030.
Step 3: New starting compound: GDP <=> dGDP. dGDP + Thioredoxin disulfide + H2O <=> GDP + Thioredoxin (R02019, EC 1.17.4.1). Catalysed by ribonucleoside-diphosphate reductase beta chain: FRD00_17435, FRD00_26145.
Step 4: dGDP <=> dGTP. ATP + dGDP <=> ADP + dGTP (R01857, EC 2.7.4.6). Catalysed by nucleoside-diphosphate kinase: FRD00_28030.
Step 5: New starting compound: CDP <=> dCDP. dCDP + Thioredoxin disulfide + H2O <=> Thioredoxin + CDP (R02024, EC 1.17.4.1). Catalysed by ribonucleoside-diphosphate reductase beta chain: FRD00_17435, FRD00_26145.
Step 6: dCDP <=> dCTP. ATP + dCDP <=> ADP + dCTP (R02326, EC 2.7.4.6). Catalysed by nucleoside-diphosphate kinase: FRD00_28030.
Step 7: New starting compound: UDP <=> dUDP. dUDP + Thioredoxin disulfide + H2O <=> Thioredoxin + UDP (R02018, EC 1.17.4.1). Catalysed by ribonucleoside-diphosphate reductase beta chain: FRD00_17435, FRD00_26145.
